One subsystem of EL (cumbof/muODE), a genome-scale metabolic model of an organism or community that the file does not name: 10 reactions and 2 genes.

reaction | equation | compartment | EC | gene rule | PMID
3alpha-Hydroxy-5beta-cholanate:NAD+ oxidoreductase | NAD + Lithocholate ⇌ H+ + NADH + 3-Oxo-5beta-cholanate | cytosol | 1.1.1.52 | - | -
3beta-hydroxycholanate 3-dehydrogenase (NAD+) forming isoLCA | NAD + Isolithocholate ⇌ H+ + NADH + 3-Oxo-5beta-cholanate | cytosol | 1.1.1.391 | CP001726_1_1323 | -
3beta-hydroxycholanate 3-dehydrogenase (NADP+) forming isoLCA | NADP + Isolithocholate ⇌ H+ + NADPH + 3-Oxo-5beta-cholanate | cytosol | - | CP001726_1_1323 | -
3,7,12-trioxo-5beta-cholanate dehydrogenase | NAD + Cholate ⇌ H+ + NADH + (5beta,7alpha,12alpha)-7,12-dihydroxy-3-oxocholan-24-oate | cytosol | 1.1.1.52 | - | -
3beta-hydroxysteroid dehydrogenase | H+ + NADH + (5beta,7alpha,12alpha)-7,12-dihydroxy-3-oxocholan-24-oate ⇌ NAD + (3beta,5beta,7alpha,12alpha)-3,7,12-trihydroxycholan-24-oate | cytosol | 1.1.1.391 | CP001726_1_1323 or CP001726_1_202 | -
3beta-hydroxycholanate 3-dehydrogenase (NAD+) forming isoDCA | NAD + 3beta,12alpha-dihydroxy-5beta-cholan-24-oate ⇌ H+ + NADH + (5beta,12alpha)-12-hydroxy-3-oxocholan-24-oate | cytosol | 1.1.1.391 | CP001726_1_1323 | -
3alpha-hydroxycholanate dehydrogenase (NAD+) utilizing DCA | NAD + Deoxycholate ⇌ H+ + NADH + (5beta,12alpha)-12-hydroxy-3-oxocholan-24-oate | cytosol | - | - | -
3beta-hydroxycholanate 3-dehydrogenase (NADP+) forming isoDCA | NADP + 3beta,12alpha-dihydroxy-5beta-cholan-24-oate ⇌ H+ + NADPH + (5beta,12alpha)-12-hydroxy-3-oxocholan-24-oate | cytosol | - | CP001726_1_1323 | -
3-alpha hydroxysteroid dehydrogenase, NAD+ dependent | NAD [cytosol] + Cholate [extracellular space] ⇌ H+ [cytosol] + NADH [cytosol] + (5beta,7alpha,12alpha)-7,12-dihydroxy-3-oxocholan-24-oate [extracellular space] | several | 1.1.1.52 | - | -
3-beta hydroxysteroid dehydrogenase, NAD+ dependent | H+ [cytosol] + NADH [cytosol] + (5beta,7alpha,12alpha)-7,12-dihydroxy-3-oxocholan-24-oate [extracellular space] ⇌ NAD [cytosol] + (3beta,5beta,7alpha,12alpha)-3,7,12-trihydroxycholan-24-oate [extracellular space] | several | 1.1.1.391 | CP001726_1_1323 or CP001726_1_202 | -

Genes: CP001726_1_1323, CP001726_1_202

Subsystem: bile acids 3-O-epimerization